iNovo_vanAB_2022 (GLBRC/iNovo): Citrate cycle (TCA cycle)
Organism: an organism or community that the file does not name
11 reactions and 15 genes.
The model file names no subsystems; reactions are grouped by the subsystem or pathway that their identifiers have in BiGG, VMH, KEGG or MetaCyc, so a group may be only a fragment of its pathway.

1. oxalosuccinate carboxy-lyase (2-oxoglutarate-forming) (R00268)
   Oxalosuccinate <=> 2-Oxoglutarate + CO2  (cytosol)
   Genes: SARO_RS06410

2. 2-oxoglutarate:ferredoxin oxidoreductase (decarboxylating) (R01197)
   2 oxidized ferredoxin + 2-Oxoglutarate + CoA => 2 reduced ferredoxin + Succinyl-CoA + CO2 + 2 H+  (cytosol)
   Genes: SARO_RS08795 or SARO_RS08800

3. Succinate:CoA ligase (ADP-forming) (R00405)
   ATP + Succinate + CoA <=> ADP + Orthophosphate + Succinyl-CoA  (cytosol)
   Genes: SARO_RS05890 or SARO_RS16100

4. (S)-malate:NAD+ oxidoreductase (R00342)
   (S)-Malate + NAD+ <=> Oxaloacetate + NADH + H+  (cytosol)
   Genes: SARO_RS05895

5. acetyl-CoA:oxaloacetate C-acetyltransferase (thioester-hydrolysing) (R00352)
   Acetyl-CoA + ADP + Orthophosphate + Oxaloacetate => ATP + Citrate + CoA  (cytosol)
   Genes: SARO_RS10220

6. citrate hydro-lyase (cis-aconitate-forming) (R01325)
   Citrate <=> cis-Aconitate + H2O  (cytosol)
   Genes: SARO_RS02125

7. isocitrate hydro-lyase (cis-aconitate-forming) (R01900)
   Isocitrate <=> cis-Aconitate + H2O  (cytosol)
   Genes: SARO_RS02125

8. pyruvic carboxylase (R00344)
   ATP + Pyruvate + Bicarbonate + H+ => ADP + Orthophosphate + Oxaloacetate  (cytosol)
   Genes: not_added

9. (S)-malate hydro-lyase (fumarate-forming) (R01082)
   (S)-Malate <=> Fumarate + H2O  (cytosol)
   Genes: SARO_RS00935 or SARO_RS08500

10. succinate:quinone oxidoreductase1 (R02164a)
   Ubiquinone-8 + Succinate <=> Ubiquinone-8, reduced + Fumarate  (cytosol)
   Genes: SARO_RS08730 or SARO_RS08735 or SARO_RS08740 or SARO_RS11690

11. Isocitrate:NADP+ oxidoreductase (decarboxylating) (R01899)
   Isocitrate + NAD+ => 2-Oxoglutarate + CO2 + NADH + H+  (cytosol)
   Genes: SARO_RS06410

Genes: SARO_RS06410, SARO_RS05895, not_added, SARO_RS10220, SARO_RS05890, SARO_RS16100, SARO_RS00935, SARO_RS08500, SARO_RS08795, SARO_RS08800, SARO_RS02125, SARO_RS08730, SARO_RS08735, SARO_RS08740, SARO_RS11690